One subsystem of AGORA2 Clostridium clostridioforme 2 1 49FAA, a genome-scale metabolic model of Clostridium clostridioforme 2 1 49FAA, version 2.01: 9 reactions and 16 genes.

- Acetyl-CoA + L-glutamate → N-acetyl-L-glutamate(2-) + Coenzyme A + proton in the cytosol. N-acetylglutamate synthase (EC 2.3.1.1), encoded by 742735.4.3987_2.peg or 742735.4.3988_19_1.peg or 742735.4.3988_19_1.peg. MetaNetX MNXR30582.
- N(2)-acetyl-L-ornithine + Water ⇌ Acetate + Ornithine in the cytosol. Acetylornithine deacetylase, reversible (EC 3.5.1.14, 3.5.1.16), encoded by 742735.4.3990_8.peg. MetaNetX MNXR30607.
- L-citrulline + Water + 2 proton ⇌ Carbon dioxide + Ammonium + Ornithine in the cytosol. L Citrulline N5 carbamoyldihydrolase, encoded by HMPREF9467_RS20420. MetaNetX MNXR93673.
- L-arginine + Glycine ⇌ guanidinoacetic acid + Ornithine in the cytosol. Glycine Amidinotransferase, Cytosolic (EC 2.1.4.1), encoded by HMPREF9467_RS12880 or HMPREF9467_RS10610 or WP_002586192.1. MetaNetX MNXR100312.
- Carbamoyl phosphate + Ornithine ⇌ L-citrulline + proton + hydrogenphosphate in the cytosol. ornithine carbamoyltransferase (EC 2.1.3.3), encoded by 742735.4.122_21.peg or 742735.4.3522_21.peg. MetaNetX MNXR51003.
- proton + Ornithine → Carbon dioxide + Putrescine in the cytosol. Ornithine Decarboxylase (EC 4.1.1.17), encoded by HMPREF9467_RS21745 or (HMPREF9467_RS13120 or WP_002586767.1 or HMPREF9467_RS10210 or WP_002593240.1). Rhea 22967; KEGG R00670; MetaNetX MNXR102209.
- 2-acetamido-5-oxopentanoate + Nicotinamide adenine dinucleotide phosphate + hydrogenphosphate ⇌ N-acetyl-L-gamma-glutamyl phosphate(3-) + proton + Nicotinamide adenine dinucleotide phosphate - reduced in the cytosol. N-acetyl-g-glutamyl-phosphate reductase (EC 1.2.1.38), encoded by 742735.4.3989_5.peg. MetaNetX MNXR571.
- L-arginine + Water → Ornithine + Urea in the cytosol. Arginase (EC 3.5.3.1), encoded by HMPREF9467_RS07725. Rhea 20572; KEGG R00551; MetaNetX MNXR95945.
- L-Glutamate 5-semialdehyde → 1-Pyrroline-5-carboxylate + Water + proton in the cytosol. L-Glutamate 5-Semialdehyde Dehydratase (Spontaneous), no gene assigned. Rhea 28237; KEGG R03314; MetaNetX MNXR99897.

Subsystem: Urea cycle